A KEGG organism pathway
Organism: Flammeovirga kamogawensis (Prokaryotes > Bacteria > Bacteroidota > Flammeovirga) (part 6 of 7)
Derived from the reference map by orthology, which does not show that the pathway is active here.

Further reactions
  GTP <=> dGTP. dGTP + Thioredoxin disulfide + H2O <=> GTP + Thioredoxin (R02020, EC 1.17.4.2). Catalysed by ribonucleoside-triphosphate reductase (thioredoxin): KM029_08790.
  dGTP <=> dGMP. dGTP + H2O <=> dGMP + Diphosphate (R01855, EC 3.6.1.-). Catalysed by XTP/dITP diphosphohydrolase: KM029_11550.
  Deoxyguanosine <=> dGMP. dGMP + H2O <=> Deoxyguanosine + Orthophosphate (R01968, EC 3.1.3.5). Catalysed by 5'-nucleotidase: KM029_05110, KM029_26835; 5'/3'-nucleotidase: surE.
  Deoxyguanosine <=> Guanine. Deoxyguanosine + Orthophosphate <=> Guanine + 2-Deoxy-D-ribose 1-phosphate (R01969, EC 2.4.2.1). Catalysed by purine-nucleoside phosphorylase: KM029_16265; purine-nucleoside phosphorylase: deoD.
  GTP <=> dGTP. GTP + Formate <=> dGTP + CO2 + H2O (R11633, EC 1.1.98.6). Catalysed by ribonucleoside-triphosphate reductase (formate): nrdD (KM029_01850).
  Dihydrofolate <=> Folate. Dihydrofolate + NAD+ <=> Folate + NADH + H+ (R02235, EC 1.5.1.3). Catalysed by dihydrofolate reductase: KM029_13680.
  Folate <=> Tetrahydrofolate. Tetrahydrofolate + 2 NAD+ <=> Folate + 2 NADH + 2 H+ (R00937, EC 1.5.1.3). Catalysed by dihydrofolate reductase: KM029_13680.
  Tetrahydrofolate <=> 10-Formyltetrahydrofolate. 10-Formyltetrahydrofolate + H2O <=> Formate + Tetrahydrofolate (R00944, EC 3.5.1.10). Catalysed by formyltetrahydrofolate deformylase: purU (KM029_03215).
  Folinic acid <=> 5,10-Methenyltetrahydrofolate. ATP + Folinic acid + H+ <=> ADP + Orthophosphate + 5,10-Methenyltetrahydrofolate (R02301, EC 6.3.3.2). Catalysed by 5-formyltetrahydrofolate cyclo-ligase: KM029_18155.
  Tetrahydrofolate <=> 10-Formyltetrahydrofolate. L-Methionyl-tRNA + 10-Formyltetrahydrofolate <=> Tetrahydrofolate + N-Formylmethionyl-tRNA (R03940, EC 2.1.2.9). Catalysed by methionyl-tRNA formyltransferase: fmt (KM029_13720).
  Tetrahydrofolate <=> 5,10-Methenyltetrahydrofolate. 5'-Phosphoribosylglycinamide + 5,10-Methenyltetrahydrofolate + H2O <=> 5'-Phosphoribosyl-N-formylglycinamide + Tetrahydrofolate (R04326, EC 2.1.2.2). Catalysed by phosphoribosylglycinamide formyltransferase 1: KM029_04530.
  Folate <=> Tetrahydrofolate. Tetrahydrofolate + 2 NADP+ <=> Folate + 2 NADPH + 2 H+ (R00940, EC 1.5.1.3). Catalysed by dihydrofolate reductase: KM029_13680.
  Dihydrofolate <=> Folate. Dihydrofolate + NADP+ <=> Folate + NADPH + H+ (R02236, EC 1.5.1.3). Catalysed by dihydrofolate reductase: KM029_13680.
  L-Methionine <=> Methanethiol. O-Acetyl-L-homoserine + Methanethiol <=> L-Methionine + Acetate (R00651, EC 2.5.1.49). Catalysed by O-acetylhomoserine (thiol)-lyase: KM029_23660.
  Thiosulfate <=> Sulfite. Thiosulfate + Cyanide ion <=> Sulfite + Thiocyanate (R01931, EC 2.8.1.1). Catalysed by thiosulfate/3-mercaptopyruvate sulfurtransferase: KM029_19360.
  Adenosine <=> Adenine. Adenosine + Orthophosphate <=> Adenine + alpha-D-Ribose 1-phosphate (R01561, EC 2.4.2.1). Catalysed by purine-nucleoside phosphorylase: KM029_16265; purine-nucleoside phosphorylase: deoD; purine-nucleoside/S-methyl-5'-thioadenosine phosphorylase / adenosine deaminase: pgeF.
  AMP <=> Adenine. AMP + Diphosphate <=> Adenine + 5-Phospho-alpha-D-ribose 1-diphosphate (R00190, EC 2.4.2.7). Catalysed by adenine phosphoribosyltransferase: KM029_26270.
  ATP <=> 3',5'-Cyclic AMP. ATP <=> 3',5'-Cyclic AMP + Diphosphate (R00089, EC 4.6.1.1). Catalysed by adenylate cyclase: KM029_11390, KM029_20850, KM029_23455, KM029_23475.
  ATP <=> dATP. dATP + Thioredoxin disulfide + H2O <=> ATP + Thioredoxin (R02014, EC 1.17.4.2). Catalysed by ribonucleoside-triphosphate reductase (thioredoxin): KM029_08790.
  dATP <=> dADP. dATP + Pyruvate <=> dADP + Phosphoenolpyruvate (R01138, EC 2.7.1.40). Catalysed by pyruvate kinase: pyk.
  dADP <=> dAMP. ATP + dAMP <=> ADP + dADP (R01547, EC 2.7.4.3). Catalysed by adenylate kinase: KM029_14115.
  dAMP <=> Deoxyadenosine. dAMP + H2O <=> Deoxyadenosine + Orthophosphate (R02088, EC 3.1.3.5). Catalysed by 5'-nucleotidase: KM029_05110, KM029_26835; 5'/3'-nucleotidase: surE.
  Deoxyadenosine <=> Deoxyinosine. Deoxyadenosine + H2O <=> Deoxyinosine + Ammonia (R02556, EC 3.5.4.4). Catalysed by adenosine deaminase: KM029_20195.
  Deoxyadenosine <=> Adenine. Deoxyadenosine + Orthophosphate <=> Adenine + 2-Deoxy-D-ribose 1-phosphate (R02557, EC 2.4.2.1). Catalysed by purine-nucleoside phosphorylase: KM029_16265; purine-nucleoside phosphorylase: deoD.
  dAMP <=> Deoxyadenosine. ATP + Deoxyadenosine <=> ADP + dAMP (R02089, EC 2.7.1.76). Catalysed by deoxyadenosine/deoxycytidine kinase: KM029_11205, KM029_11210, KM029_11215.
  ATP <=> dATP. ATP + Formate <=> dATP + CO2 + H2O (R11634, EC 1.1.98.6). Catalysed by ribonucleoside-triphosphate reductase (formate): nrdD.
  L-Methionine <=> Methanethiol. L-Methionine + H2O <=> Methanethiol + Ammonia + 2-Oxobutanoate (R00654, EC 4.4.1.11). Catalysed by methionine-gamma-lyase: KM029_19960.
  L-Methionine <=> L-Methionine S-oxide. L-Methionine + Thioredoxin disulfide + H2O <=> L-Methionine S-oxide + Thioredoxin (R02025, EC 1.8.4.14). Catalysed by L-methionine (R)-S-oxide reductase: KM029_13750.
  Cob(I)yrinate a,c diamide <=> Adenosyl cobyrinate a,c diamide. Cob(I)yrinate a,c diamide + ATP <=> Adenosyl cobyrinate a,c diamide + Triphosphate (R05220, EC 2.5.1.17). Catalysed by cob(I)alamin adenosyltransferase: KM029_08720, KM029_12310, KM029_20965.
  1-(5'-Phosphoribosyl)-5-amino-4-imidazolecarboxamide <=> 5-Amino-4-imidazolecarboxyamide. 1-(5'-Phosphoribosyl)-5-amino-4-imidazolecarboxamide + Diphosphate <=> 5-Amino-4-imidazolecarboxyamide + 5-Phospho-alpha-D-ribose 1-diphosphate (R04378, EC 2.4.2.7). Catalysed by adenine phosphoribosyltransferase: KM029_26270.
  Hypoxanthine <=> Adenine. Adenine + H2O <=> Hypoxanthine + Ammonia (R01244, EC 3.5.4.2). Catalysed by adenine deaminase: ade (KM029_03415).
  Hypoxanthine <=> Deoxyinosine. Deoxyinosine + Orthophosphate <=> Hypoxanthine + 2-Deoxy-D-ribose 1-phosphate (R02748, EC 2.4.2.1). Catalysed by purine-nucleoside phosphorylase: KM029_16265; purine-nucleoside phosphorylase: deoD.
  IMP <=> Hypoxanthine. IMP + Diphosphate <=> Hypoxanthine + 5-Phospho-alpha-D-ribose 1-diphosphate (R01132, EC 2.4.2.8). Catalysed by hypoxanthine phosphoribosyltransferase: hpt.
  Dimethylallyl diphosphate <=> tRNA containing 6-isopentenyladenosine. Dimethylallyl diphosphate + tRNA adenine <=> Diphosphate + tRNA containing 6-isopentenyladenosine (R01122, EC 2.5.1.75). Catalysed by tRNA dimethylallyltransferase: miaA (KM029_03865), miaA (KM029_16170).
  3-Methyl-2-oxobutanoic acid <=> L-Valine. L-Valine + H2O + NAD+ <=> 3-Methyl-2-oxobutanoic acid + Ammonia + NADH + H+ (R01434, EC 1.4.1.9). Catalysed by leucine dehydrogenase: KM029_14730.
  2-Oxobutanoate <=> Propanoyl-CoA. 2-Oxobutanoate + CoA <=> Propanoyl-CoA + Formate (R06987, EC 2.3.1.54). Catalysed by formate C-acetyltransferase: pflB.
  (S)-3-Methyl-2-oxopentanoic acid <=> L-Isoleucine. L-Isoleucine + NAD+ + H2O <=> (S)-3-Methyl-2-oxopentanoic acid + Ammonia + NADH + H+ (R02196, EC 1.4.1.9). Catalysed by leucine dehydrogenase: KM029_14730.
  D-Fructose 1-phosphate <=> Glycerone phosphate. D-Fructose 1-phosphate <=> Glycerone phosphate + D-Glyceraldehyde (R02568, EC 4.1.2.13). Catalysed by fructose-bisphosphate aldolase, class II: fbaA.
  alpha-D-Glucose <=> beta-D-Glucose (R01602, EC 5.1.3.3). Catalysed by aldose 1-epimerase: KM029_21040, KM029_21910, KM029_24265.
  beta-D-Glucose <=> beta-D-Glucose 6-phosphate. ATP + beta-D-Glucose <=> ADP + beta-D-Glucose 6-phosphate (R01600, EC 2.7.1.2). Catalysed by glucokinase: KM029_04525, KM029_11320, KM029_11330.
  alpha-D-Glucose <=> Dextrin. Dextrin + H2O <=> D-Glucose + Dextrin (R01791, EC 3.2.1.3). Catalysed by glucan 1,4-alpha-glucosidase: KM029_09910.
  CTP <=> CMP. CTP + H2O <=> CMP + Diphosphate (R00515, EC 3.6.1.-). Catalysed by nucleoside triphosphate pyrophosphatase: maf (KM029_04360).
  CMP <=> Cytidine. CMP + H2O <=> Cytidine + Orthophosphate (R00511, EC 3.1.3.5). Catalysed by 5'-nucleotidase: KM029_05110, KM029_26835; 5'/3'-nucleotidase: surE.
  Cytidine <=> Uridine. Cytidine + H2O <=> Uridine + Ammonia (R01878, EC 3.5.4.5). Catalysed by cytidine deaminase: cdd (KM029_12085).
  Cytidine <=> Cytosine. Cytidine + Orthophosphate <=> Cytosine + alpha-D-Ribose 1-phosphate (R02296, EC 2.4.2.2). Catalysed by pyrimidine-nucleoside phosphorylase: KM029_03715.
  CMP <=> Cytidine. ATP + Cytidine <=> ADP + CMP (R00513, EC 2.7.1.48). Catalysed by uridine kinase: udk (KM029_14405).
  CMP <=> Cytidine. UTP + Cytidine <=> UDP + CMP (R00516). Catalysed by uridine kinase: udk.
  CMP <=> Cytidine. GTP + Cytidine <=> GDP + CMP (R00517, EC 2.7.1.48). Catalysed by uridine kinase: udk.
  CMP <=> Cytidine. dATP + Cytidine <=> dADP + CMP (R01548). Catalysed by uridine kinase: udk.
  CMP <=> Cytidine. dGTP + Cytidine <=> dGDP + CMP (R02091). Catalysed by uridine kinase: udk.
  CMP <=> Cytidine. dCTP + Cytidine <=> dCDP + CMP (R02371). Catalysed by uridine kinase: udk.
  CMP <=> Cytidine. dUTP + Cytidine <=> dUDP + CMP (R02372). Catalysed by uridine kinase: udk.
  CDP <=> CMP. ATP + CMP <=> ADP + CDP (R00512, EC 2.7.4.25). Catalysed by CMP/dCMP kinase: cmk (KM029_00065).
  CTP <=> dCTP. dCTP + Thioredoxin disulfide + H2O <=> CTP + Thioredoxin (R02022, EC 1.17.4.2). Catalysed by ribonucleoside-triphosphate reductase (thioredoxin): KM029_08790.
  dCTP <=> dUTP. dCTP + H2O <=> dUTP + Ammonia (R02325, EC 3.5.4.13). Catalysed by dCTP deaminase: KM029_06085.
  dUTP <=> UTP. dUTP + Thioredoxin disulfide + H2O <=> UTP + Thioredoxin (R02023, EC 1.17.4.2). Catalysed by ribonucleoside-triphosphate reductase (thioredoxin): KM029_08790.
  dUMP <=> dCMP. dCMP + H2O <=> dUMP + Ammonia (R01663, EC 3.5.4.12). Catalysed by dCMP deaminase: KM029_00430.
  dUTP <=> UTP. UTP + Formate <=> dUTP + CO2 + H2O (R11635, EC 1.1.98.6). Catalysed by ribonucleoside-triphosphate reductase (formate): nrdD.
  CTP <=> dCTP. CTP + Formate <=> dCTP + CO2 + H2O (R11636, EC 1.1.98.6). Catalysed by ribonucleoside-triphosphate reductase (formate): nrdD.
  Glutaconyl-1-CoA <=> Crotonoyl-CoA. Glutaconyl-1-CoA <=> Crotonoyl-CoA + CO2 (R03028, EC 1.3.8.6, 7.2.4.5). Catalysed by carboxybiotin decarboxylase: KM029_04485.
  L-Serine <=> Dehydroalanine. L-Serine <=> Dehydroalanine + H2O (R00590, EC 4.3.1.17). Catalysed by L-serine dehydratase: sdaAB, sdaAA.
  L-Serine <=> L-Cysteine. L-Serine + Hydrogen sulfide <=> L-Cysteine + H2O (R00891, EC 4.2.1.22). Catalysed by cystathionine beta-synthase: KM029_12690.
  L-Serine <=> 5,10-Methylenetetrahydromethanopterin. L-Serine + 5,6,7,8-Tetrahydromethanopterin <=> 5,10-Methylenetetrahydromethanopterin + Glycine + H2O (R09099, EC 2.1.2.1). Catalysed by glycine hydroxymethyltransferase: KM029_12005.
  Chitin <=> N-Acetyl-D-glucosamine. Chitin + H2O <=> N-Acetyl-D-glucosamine + Chitin (R01206, EC 3.2.1.14). Catalysed by chitinase: KM029_05095, KM029_06205.
  Chitin <=> Chitobiose. Chitin + H2O <=> Chitobiose + Chitin (R02334, EC 3.2.1.14). Catalysed by chitinase: KM029_05095, KM029_06205.
  Chitobiose <=> N-Acetyl-D-glucosamine. Chitobiose + H2O <=> 2 N-Acetyl-D-glucosamine (R00022, EC 3.2.1.52). Catalysed by hexosaminidase: KM029_02850, KM029_06150, KM029_21905.
  Uroporphyrinogen I <=> Coproporphyrinogen I. Uroporphyrinogen I <=> Coproporphyrinogen I + 4 CO2 (R04972, EC 4.1.1.37). Catalysed by uroporphyrinogen decarboxylase: hemE.
  Protoporphyrin <=> Magnesium protoporphyrin. ATP + Protoporphyrin + Magnesium cation + H2O <=> ADP + Orthophosphate + Magnesium protoporphyrin + 2 H+ (R03877, EC 6.6.1.1). Catalysed by magnesium chelatase subunit D: KM029_20950; magnesium chelatase subunit I: KM029_24445.
  Chlorophyllide <=> Chlorophyll a. Chlorophyllide + Phytyl diphosphate <=> Chlorophyll a + Diphosphate (R06284, EC 2.5.1.62). Catalysed by chlorophyll/bacteriochlorophyll a synthase: KM029_20155.
  Heme <=> Heme O. Heme + H2O + trans,trans-Farnesyl diphosphate <=> Heme O + Diphosphate (R07411, EC 2.5.1.141). Catalysed by heme o synthase: cyoE (KM029_02460).
  Heme O <=> Heme A. Heme O + H2O + 2 Acceptor <=> Heme A + 2 Reduced acceptor (R07412, EC 1.17.99.9). Catalysed by heme a synthase: KM029_02455.
  Hydroxyproline <=> L-1-Pyrroline-3-hydroxy-5-carboxylate. Hydroxyproline + NAD+ <=> L-1-Pyrroline-3-hydroxy-5-carboxylate + NADH + H+ (R03291, EC 1.5.1.2). Catalysed by pyrroline-5-carboxylate reductase: proC.
  Hydroxyproline <=> L-1-Pyrroline-3-hydroxy-5-carboxylate. Hydroxyproline + NADP+ <=> L-1-Pyrroline-3-hydroxy-5-carboxylate + NADPH + H+ (R03293, EC 1.5.1.2). Catalysed by pyrroline-5-carboxylate reductase: proC.
  alpha-D-Ribose 1-phosphate <=> D-Ribose 5-phosphate (R01057, EC 5.4.2.2, 5.4.2.7). Catalysed by phosphoglucomutase: KM029_06135; phosphopentomutase: KM029_03725.
  UMP <=> UTP. UTP + H2O <=> UMP + Diphosphate (R00662, EC 3.6.1.-). Catalysed by nucleoside triphosphate pyrophosphatase: maf.
  UMP <=> Uridine. UMP + H2O <=> Uridine + Orthophosphate (R00963, EC 3.1.3.5). Catalysed by 5'-nucleotidase: KM029_05110, KM029_26835; 5'/3'-nucleotidase: surE.
  UMP <=> Uracil. UMP + Diphosphate <=> Uracil + 5-Phospho-alpha-D-ribose 1-diphosphate (R00966, EC 2.4.2.9). Catalysed by uracil phosphoribosyltransferase: upp (KM029_09220); pyrimidine operon attenuation protein / uracil phosphoribosyltransferase: pyrR (KM029_02130), KM029_12100.
  UMP <=> Uridine. UTP + Uridine <=> UDP + UMP (R00967). Catalysed by uridine kinase: udk.
  UMP <=> Uridine. GTP + Uridine <=> GDP + UMP (R00968, EC 2.7.1.48). Catalysed by uridine kinase: udk.
  UMP <=> Uridine. ITP + Uridine <=> IDP + UMP (R00970). Catalysed by uridine kinase: udk.
  UMP <=> Uridine. dGTP + Uridine <=> dGDP + UMP (R01880). Catalysed by uridine kinase: udk.
  UMP <=> Uridine. dTTP + Uridine <=> dTDP + UMP (R02097). Catalysed by uridine kinase: udk.
  UMP <=> Uridine. dCTP + Uridine <=> dCDP + UMP (R02327). Catalysed by uridine kinase: udk.
  UMP <=> Uridine. dUTP + Uridine <=> dUDP + UMP (R02332). Catalysed by uridine kinase: udk.
  Thiamin diphosphate <=> Thiamin monophosphate. Thiamin diphosphate + H2O <=> Thiamin monophosphate + Orthophosphate (R00615, EC 3.6.1.-). Catalysed by ribosome biogenesis GTPase / thiamine phosphate phosphatase: rsgA.
  Thiamin diphosphate <=> Thiamin triphosphate. Thiamin diphosphate + ADP <=> Thiamin triphosphate + AMP (R11319, EC 2.7.4.3). Catalysed by adenylate kinase: KM029_14115.
  Inositol 1-phosphate <=> myo-Inositol. Inositol 1-phosphate + H2O <=> myo-Inositol + Orthophosphate (R01185, EC 3.1.3.25). Catalysed by myo-inositol-1(or 4)-monophosphatase: KM029_17860, KM029_24350.
  Menaquinone <=> Menaquinol. Menaquinone + H+ + NADH <=> Menaquinol + NAD+ (R02964, EC 1.6.5.2). Catalysed by NAD(P)H dehydrogenase (quinone): KM029_21330.
  2-Polyprenyl-6-methoxy-1,4-benzoquinone <=> 2-Polyprenyl-3-methyl-6-methoxy-1,4-benzoquinone. 2-Polyprenyl-6-methoxy-1,4-benzoquinone + S-Adenosyl-L-methionine <=> 2-Polyprenyl-3-methyl-6-methoxy-1,4-benzoquinone + S-Adenosyl-L-homocysteine (R08774). Catalysed by demethylmenaquinone methyltransferase / 2-methoxy-6-polyprenyl-1,4-benzoquinol methylase: ubiE.
  Links Ubiquinol and Ubiquinone. 2 Ubiquinol + Oxygen + 4 H+ <=> 2 Ubiquinone + 2 H2O + 4 H+ (R11325, EC 7.1.1.7). Catalysed by cytochrome bd ubiquinol oxidase subunit I: KM029_19145; cytochrome bd ubiquinol oxidase subunit II: cydB (KM029_19140).
  L-Homocysteine <=> L-Methionine. S-Methyl-L-methionine + L-Homocysteine <=> 2 L-Methionine (R11063, EC 2.1.1.10). Catalysed by homocysteine S-methyltransferase: mmuM (KM029_06305).
  meso-2,6-Diaminoheptanedioate <=> UDP-N-acetylmuramoyl-L-alanyl-gamma-D-glutamyl-meso-2,6-diaminopimelate. ATP + UDP-N-acetylmuramoyl-L-alanyl-D-glutamate + meso-2,6-Diaminoheptanedioate <=> ADP + Orthophosphate + UDP-N-acetylmuramoyl-L-alanyl-gamma-D-glutamyl-meso-2,6-diaminopimelate (R02788, EC 6.3.2.13). Catalysed by UDP-N-acetylmuramoyl-L-alanyl-D-glutamate--2,6-diaminopimelate ligase: KM029_18825.
  UDP-N-acetylmuramoyl-L-alanyl-gamma-D-glutamyl-meso-2,6-diaminopimelate <=> UDP-N-acetylmuramoyl-L-alanyl-D-glutamyl-6-carboxy-L-lysyl-D-alanyl-D-alanine. ATP + UDP-N-acetylmuramoyl-L-alanyl-gamma-D-glutamyl-meso-2,6-diaminopimelate + D-Alanyl-D-alanine <=> ADP + Orthophosphate + UDP-N-acetylmuramoyl-L-alanyl-D-glutamyl-6-carboxy-L-lysyl-D-alanyl-D-alanine (R04617, EC 6.3.2.10). Catalysed by Alr-MurF fusion protein: KM029_18145; UDP-N-acetylmuramoyl-tripeptide--D-alanyl-D-alanine ligase: murF (KM029_03300).
  UDP-N-acetylmuramoyl-L-alanyl-D-glutamyl-6-carboxy-L-lysyl-D-alanyl-D-alanine <=> Undecaprenyl-diphospho-N-acetylmuramoyl-L-alanyl-D-glutamyl-meso-2,6-diaminopimeloyl-D-alanyl-D-alanine. UDP-N-acetylmuramoyl-L-alanyl-D-glutamyl-6-carboxy-L-lysyl-D-alanyl-D-alanine + di-trans,poly-cis-Undecaprenyl phosphate <=> UMP + Undecaprenyl-diphospho-N-acetylmuramoyl-L-alanyl-D-glutamyl-meso-2,6-diaminopimeloyl-D-alanyl-D-alanine (R05630, EC 2.7.8.13). Catalysed by phospho-N-acetylmuramoyl-pentapeptide-transferase: mraY (KM029_18820).
  Undecaprenyl-diphospho-N-acetylmuramoyl-L-alanyl-D-glutamyl-meso-2,6-diaminopimeloyl-D-alanyl-D-alanine <=> Undecaprenyl-diphospho-N-acetylmuramoyl-(N-acetylglucosamine)-L-alanyl-D-glutamyl-meso-2,6-diaminopimeloyl-D-alanyl-D-alanine. Undecaprenyl-diphospho-N-acetylmuramoyl-L-alanyl-D-glutamyl-meso-2,6-diaminopimeloyl-D-alanyl-D-alanine + UDP-N-acetyl-alpha-D-glucosamine <=> Undecaprenyl-diphospho-N-acetylmuramoyl-(N-acetylglucosamine)-L-alanyl-D-glutamyl-meso-2,6-diaminopimeloyl-D-alanyl-D-alanine + UDP (R05032, EC 2.4.1.227). Catalysed by UDP-N-acetylglucosamine--N-acetylmuramyl-(pentapeptide) pyrophosphoryl-undecaprenol N-acetylglucosamine transferase: murG (KM029_08285).
  Sucrose <=> D-Glucose + D-Fructose. Sucrose + H2O <=> D-Fructose + D-Glucose (R00801, EC 3.2.1.20). Catalysed by alpha-glucosidase: KM029_05450, KM029_23420.
  UDP-glucose <=> alpha,alpha'-Trehalose 6-phosphate. UDP-glucose + alpha-D-Glucose 6-phosphate <=> UDP + alpha,alpha'-Trehalose 6-phosphate (R02737, EC 2.4.1.15). Catalysed by trehalose 6-phosphate synthase/phosphatase: KM029_13540.
  alpha,alpha'-Trehalose 6-phosphate <=> alpha,alpha-Trehalose. alpha,alpha'-Trehalose 6-phosphate + H2O <=> alpha,alpha-Trehalose + Orthophosphate (R02778, EC 3.1.3.12). Catalysed by trehalose 6-phosphate synthase/phosphatase: KM029_13540.
  Cellobiose <=> D-Glucose. Cellobiose + H2O <=> 2 D-Glucose (R00306, EC 3.2.1.21). Catalysed by beta-glucosidase: KM029_06830, KM029_18555, bglX, KM029_23070, KM029_24025.
  Cellobiose <=> D-Glucose 1-phosphate. Cellobiose + Orthophosphate <=> D-Glucose 1-phosphate + D-Glucose (R00952, EC 2.4.1.20). Catalysed by cellobiose phosphorylase: KM029_24015.
  Cellulose <=> Cellodextrin. Cellulose + H2O <=> Cellulose + Cellodextrin (R11307, EC 3.2.1.4). Catalysed by endoglucanase: KM029_05595, KM029_09835, KM029_18570, KM029_20705, KM029_22645, KM029_23325.
  Cellodextrin <=> Cellobiose. Cellodextrin + (n-2) H2O <=> (n-2) D-Glucose + Cellobiose (R02887, EC 3.2.1.21). Catalysed by beta-glucosidase: KM029_06830, KM029_18555, bglX, KM029_23070, KM029_24025.
  Cellodextrin <=> Cellobiose (R11308, EC 3.2.1.4). Catalysed by endoglucanase: KM029_05595, KM029_09835, KM029_18570, KM029_20705, KM029_22645, KM029_23325.
  beta-D-Glucoside <=> D-Glucose. beta-D-Glucoside + H2O <=> D-Glucose + ROH (R03527, EC 3.2.1.21). Catalysed by beta-glucosidase: KM029_06830, KM029_18555, bglX, KM029_23070, KM029_24025.
  D-Glucuronolactone <=> D-Glucarate. D-Glucuronolactone + NAD+ + 2 H2O <=> D-Glucarate + NADH + H+ (R02957, EC 1.2.1.3). Catalysed by aldehyde dehydrogenase (NAD+): KM029_12610.
  O-Succinyl-L-homoserine <=> L-Homocysteine. O-Succinyl-L-homoserine + Hydrogen sulfide <=> L-Homocysteine + Succinate (R01288, EC 2.5.1.-). Catalysed by O-succinylhomoserine sulfhydrylase: KM029_17580.
  Indole-3-acetaldehyde <=> Indole-3-acetate. Indole-3-acetaldehyde + NAD+ + H2O <=> Indole-3-acetate + NADH + H+ (R02678, EC 1.2.1.3). Catalysed by aldehyde dehydrogenase (NAD+): KM029_12610.
  Nicotinate D-ribonucleotide <=> Nicotinate. Nicotinate D-ribonucleotide + Diphosphate + ADP + Orthophosphate <=> Nicotinate + 5-Phospho-alpha-D-ribose 1-diphosphate + ATP + H2O + H+ (R01724, EC 6.3.4.21). Catalysed by nicotinate phosphoribosyltransferase: KM029_18000.
  Nicotinate <=> Nicotinamide. Nicotinamide + H2O <=> Nicotinate + Ammonia (R01268, EC 3.5.1.19). Catalysed by nicotinamidase/pyrazinamidase: pncA (KM029_17200).
  Nicotinate D-ribonucleotide <=> Deamino-NAD+. Deamino-NAD+ + H2O <=> AMP + Nicotinate D-ribonucleotide (R03004, EC 3.6.1.22). Catalysed by NAD+ diphosphatase: nudC (KM029_21130).
  Nicotinate D-ribonucleotide <=> Nicotinate D-ribonucleoside. Nicotinate D-ribonucleotide + H2O <=> Nicotinate D-ribonucleoside + Orthophosphate (R03346, EC 3.1.3.5). Catalysed by 5'-nucleotidase: KM029_05110, KM029_26835; 5'/3'-nucleotidase: surE.
  Nicotinate D-ribonucleoside <=> Nicotinate. Nicotinate D-ribonucleoside + Orthophosphate <=> Nicotinate + alpha-D-Ribose 1-phosphate + H+ (R02295, EC 2.4.2.1). Catalysed by purine-nucleoside phosphorylase: KM029_16265; purine-nucleoside phosphorylase: deoD.
  NAD+ <=> NADP+. ATP + NAD+ <=> ADP + NADP+ (R00104, EC 2.7.1.23). Catalysed by NAD+ kinase: KM029_15670, KM029_16125.
  NAD+ <=> Nicotinamide. NAD+ + Histone N6-acetyl-L-lysine + H2O <=> Nicotinamide + Histone-L-lysine + O-Acetyl-ADP-ribose + H+ (R10633, EC 2.3.1.286). Catalysed by NAD-dependent protein deacetylase/lipoamidase: KM029_02430.
  NAD+ <=> Nicotinamide. NAD+ + Protein N6-acetyl-L-lysine + H2O <=> Nicotinamide + Protein lysine + O-Acetyl-ADP-ribose + H+ (R10634, EC 2.3.1.286). Catalysed by NAD-dependent protein deacetylase/lipoamidase: KM029_02430.
  NAD+ <=> NADP+. NADPH + NAD+ + H+ <=> NADP+ + NADH + H+ (R13176, EC 7.1.1.1). Catalysed by proton-translocating NAD(P)+ transhydrogenase subunit alpha: KM029_11070, KM029_11075; proton-translocating NAD(P)+ transhydrogenase subunit beta: KM029_11065.
  dGDP <=> dGTP. dGTP + Pyruvate <=> dGDP + Phosphoenolpyruvate (R01858, EC 2.7.1.40). Catalysed by pyruvate kinase: pyk.
  dGDP <=> dGMP. ATP + dGMP <=> ADP + dGDP (R02090, EC 2.7.4.8). Catalysed by guanylate kinase: gmk.
  dCDP <=> dCMP. ATP + dCMP <=> ADP + dCDP (R01665, EC 2.7.4.25). Catalysed by CMP/dCMP kinase: cmk.
  4-Methyl-2-oxopentanoate <=> L-Leucine. L-Leucine + H2O + NAD+ <=> 4-Methyl-2-oxopentanoate + Ammonia + NADH + H+ (R01088, EC 1.4.1.9). Catalysed by leucine dehydrogenase: KM029_14730.
  (Alginate)n <=> Oligouronide with 4-deoxy-alpha-L-erythro-hex-4-enopyranuronosyl group (R03706, EC 4.2.2.3). Catalysed by poly(beta-D-mannuronate) lyase: KM029_18330.
  1,4-beta-D-Mannan <=> D-Mannose. 1,4-beta-D-Mannan + (n-1) H2O <=> n D-Mannose (R01332, EC 3.2.1.78). Catalysed by mannan endo-1,4-beta-mannosidase: KM029_24985, KM029_25015; mannan endo-1,4-beta-mannosidase: KM029_25005.
  L-Alanine <=> Pyruvate. L-Alanine + NAD+ + H2O <=> Pyruvate + Ammonia + NADH + H+ (R00396, EC 1.4.1.1). Catalysed by alanine dehydrogenase: ald (KM029_11025), KM029_11135.
  L-Alanine <=> D-Alanine (R00401, EC 5.1.1.1). Catalysed by Alr-MurF fusion protein: KM029_18145.
  L-Citrulline <=> L-Arginine. L-Arginine + H2O <=> L-Citrulline + Ammonia (R00552, EC 3.5.3.6). Catalysed by arginine deiminase: KM029_07465.
  Indole <=> L-Tryptophan. L-Serine + Indole <=> L-Tryptophan + H2O (R00674, EC 4.2.1.20). Catalysed by tryptophan synthase alpha chain: KM029_10100; tryptophan synthase beta chain: trpB.
  Pyridoxal phosphate <=> Pyridoxamine phosphate. Pyridoxamine phosphate + H2O + Oxygen <=> Pyridoxal phosphate + Ammonia + Hydrogen peroxide (R00277, EC 1.4.3.5). Catalysed by pyridoxamine 5'-phosphate oxidase: pdxH.
  Pyridoxamine phosphate <=> Pyridoxamine. ATP + Pyridoxamine <=> ADP + Pyridoxamine phosphate (R02493, EC 2.7.1.35). Catalysed by pyridoxine kinase: pdxY.
  2-Dehydro-3-deoxy-D-gluconate <=> (4S)-4,6-Dihydroxy-2,5-dioxohexanoate. 2-Dehydro-3-deoxy-D-gluconate + NAD+ <=> (4S)-4,6-Dihydroxy-2,5-dioxohexanoate + NADH + H+ (R01542, EC 1.1.1.127). Catalysed by 2-dehydro-3-deoxy-D-gluconate 5-dehydrogenase: KM029_21055.
  O-Phospho-L-serine <=> L-Cysteine. O-Phospho-L-serine + Hydrogen sulfide <=> L-Cysteine + Orthophosphate (R07274, EC 2.5.1.47). Catalysed by cysteine synthase: cysK.
  Tryptamine <=> Indole-3-acetaldehyde. Tryptamine + H2O + Oxygen <=> Indole-3-acetaldehyde + Ammonia + Hydrogen peroxide (R02173, EC 1.4.3.4). Catalysed by monoamine oxidase: KM029_25310.
  Androstenedione <=> 5alpha-Androstane-3,17-dione. 5alpha-Androstane-3,17-dione + NADP+ <=> Androstenedione + NADPH + H+ (R10242, EC 1.3.1.22). Catalysed by 3-oxo-5-alpha-steroid 4-dehydrogenase 1: KM029_07525.
  Thymine <=> Thymidine. Thymidine + Orthophosphate <=> Thymine + 2-Deoxy-D-ribose 1-phosphate (R01570, EC 2.4.2.2). Catalysed by pyrimidine-nucleoside phosphorylase: KM029_03715.
  Thymidine <=> dTMP. ATP + Thymidine <=> ADP + dTMP (R01567, EC 2.7.1.21). Catalysed by thymidine kinase: KM029_16175.
  dTTP <=> dTMP. dTTP + H2O <=> dTMP + Diphosphate (R11323, EC 3.6.1.-). Catalysed by nucleoside triphosphate pyrophosphatase: maf.
  Thymidine <=> dTMP. dTMP + H2O <=> Thymidine + Orthophosphate (R01569, EC 3.1.3.5). Catalysed by 5'-nucleotidase: KM029_05110, KM029_26835; 5'/3'-nucleotidase: surE.
  7,8-Diaminononanoate <=> 8-Amino-7-(carboxyamino)nonanoate. 7,8-Diaminononanoate + CO2 <=> 8-Amino-7-(carboxyamino)nonanoate (R12933, EC 6.3.3.3). Catalysed by dethiobiotin synthetase: bioD.
  3-Hydroxypimeloyl-CoA <=> 3-Oxopimeloyl-CoA. 3-Hydroxypimeloyl-CoA + NAD+ <=> 3-Oxopimeloyl-CoA + NADH + H+ (R05305, EC 1.1.1.35). Catalysed by 3-hydroxyacyl-CoA dehydrogenase: KM029_14135.
  3-Oxopimeloyl-CoA <=> Glutaryl-CoA. 3-Oxopimeloyl-CoA + CoA <=> Glutaryl-CoA + Acetyl-CoA (R05586, EC 2.3.1.16). Catalysed by acetyl-CoA acyltransferase: KM029_14140.
  Biotin <=> Biotinyl-5'-AMP. ATP + Biotin <=> Diphosphate + Biotinyl-5'-AMP (R01074, EC 6.3.4.15). Catalysed by BirA family transcriptional regulator, biotin operon repressor / biotin---[acetyl-CoA-carboxylase] ligase: KM029_14415.
  Biotinyl-5'-AMP <=> Holo-[carboxylase]. Biotinyl-5'-AMP + Apo-[carboxylase] <=> AMP + Holo-[carboxylase] (R05145, EC 6.3.4.15). Catalysed by BirA family transcriptional regulator, biotin operon repressor / biotin---[acetyl-CoA-carboxylase] ligase: KM029_14415.
  HCO3- <=> CO2. HCO3- + H+ <=> CO2 + H2O (R10092, EC 4.2.1.1). Catalysed by carbonic anhydrase: KM029_20480; carbonic anhydrase: KM029_04160.
  Starch <=> alpha-D-Glucose. Starch + H2O <=> D-Glucose + Starch (R01790, EC 3.2.1.3). Catalysed by glucan 1,4-alpha-glucosidase: KM029_09910.
  Starch <=> Dextrin. Starch <=> Dextrin + Maltose (R02112, EC 3.2.1.1). Catalysed by alpha-amylase: KM029_23220.
  Maltodextrin <=> Maltose. Maltodextrin + H2O <=> Maltose (R11262, EC 3.2.1.1). Catalysed by alpha-amylase: KM029_23220.
  Maltose <=> D-Glucose. Maltose + H2O <=> 2 D-Glucose (R00028, EC 3.2.1.20). Catalysed by alpha-glucosidase: KM029_05450, KM029_23420.
  Maltose <=> D-Glucose. Amylose + n D-Glucose <=> n Maltose (R05196, EC 2.4.1.25). Catalysed by 4-alpha-glucanotransferase: KM029_02385.
  Tetrahydrobiopterin <=> 4a-Hydroxytetrahydrobiopterin. L-Phenylalanine + Tetrahydrobiopterin + Oxygen <=> L-Tyrosine + 4a-Hydroxytetrahydrobiopterin (R07211, EC 1.14.16.1). Catalysed by phenylalanine-4-hydroxylase: phhA.
  4a-Hydroxytetrahydrobiopterin <=> Dihydrobiopterin. 4a-Hydroxytetrahydrobiopterin <=> Dihydrobiopterin + H2O (R04734, EC 4.2.1.96). Catalysed by 4a-hydroxytetrahydrobiopterin dehydratase: KM029_12485.
  Tetrahydrobiopterin <=> 7,8-Dihydrobiopterin. Tetrahydrobiopterin + NADP+ <=> 7,8-Dihydrobiopterin + NADPH + H+ (R11765, EC 1.5.1.3). Catalysed by dihydrofolate reductase: KM029_13680.
  O-Acetyl-L-serine <=> S-Sulfo-L-cysteine. O-Acetyl-L-serine + Thiosulfate <=> S-Sulfo-L-cysteine + Acetate (R03132, EC 2.5.1.144). Catalysed by S-sulfo-L-cysteine synthase (O-acetyl-L-serine-dependent): cysM (KM029_02770).
  Naringenin 7-O-beta-D-glucoside <=> Naringin. Naringin + H2O <=> Naringenin 7-O-beta-D-glucoside + beta-L-Rhamnose (R13064, EC 3.2.1.40). Catalysed by alpha-L-rhamnosidase: KM029_22375.
  Naringenin <=> Naringenin 7-O-beta-D-glucoside. Naringenin 7-O-beta-D-glucoside + H2O <=> Naringenin + beta-D-Glucose (R13081, EC 3.2.1.21). Catalysed by beta-glucosidase: KM029_06830, KM029_18555, bglX, KM029_23070, KM029_24025.
  Tyramine <=> 4-Hydroxyphenylacetaldehyde. Tyramine + H2O + Oxygen <=> 4-Hydroxyphenylacetaldehyde + Ammonia + Hydrogen peroxide (R02382, EC 1.4.3.4). Catalysed by monoamine oxidase: KM029_25310.
  L-2,4-Diaminobutanoate <=> 1,3-Diaminopropane. L-2,4-Diaminobutanoate <=> 1,3-Diaminopropane + CO2 (R07650, EC 4.1.1.86). Catalysed by L-2,4-diaminobutyrate decarboxylase: KM029_19420.
  (S)-4-Hydroxymandelonitrile <=> Dhurrin. Dhurrin + H2O <=> (S)-4-Hydroxymandelonitrile + beta-D-Glucose (R10035, EC 3.2.1.21). Catalysed by beta-glucosidase: KM029_06830, KM029_18555, bglX, KM029_23070, KM029_24025.
  N-Acylsphingosine <=> Glucosylceramide. Glucosylceramide + H2O <=> D-Glucose + N-Acylsphingosine (R01498, EC 3.2.1.45). Catalysed by glucosylceramidase: KM029_21155, KM029_23585.
  Galactosylceramide <=> Sulfatide. Sulfatide + H2O <=> Galactosylceramide + Sulfate (R04856, EC 3.1.6.1). Catalysed by arylsulfatase: KM029_04915, KM029_05600, KM029_06265, KM029_06270, KM029_09375, KM029_09855, KM029_10770, KM029_13630, KM029_15715, KM029_18225, KM029_23490, KM029_23770, KM029_24170, KM029_25350, KM029_25445.
  D-Galactaro-1,4-lactone <=> 5-Dehydro-4-deoxy-D-glucarate (R10847, EC 5.5.1.27). Catalysed by D-galactarolactone cycloisomerase: KM029_22790, KM029_26030.
  Molybdoenzyme molybdenum cofactor <=> Guanylyl molybdenum cofactor. Molybdoenzyme molybdenum cofactor + GTP <=> Guanylyl molybdenum cofactor + Diphosphate (R11581, EC 2.7.7.77). Catalysed by molybdenum cofactor guanylyltransferase: KM029_03180.
  Molybdoenzyme molybdenum cofactor <=> Cytidylyl molybdenum cofactor. Molybdoenzyme molybdenum cofactor + CTP <=> Cytidylyl molybdenum cofactor + Diphosphate (R11582, EC 2.7.7.76). Catalysed by molybdenum cofactor cytidylyltransferase: KM029_14855.
  Dopamine <=> 3,4-Dihydroxyphenylacetaldehyde. Dopamine + H2O + Oxygen <=> 3,4-Dihydroxyphenylacetaldehyde + Ammonia + Hydrogen peroxide (R04300, EC 1.4.3.4). Catalysed by monoamine oxidase: KM029_25310.
  3-Methoxytyramine <=> 3-Methoxy-4-hydroxyphenylacetaldehyde. 3-Methoxytyramine + H2O + Oxygen <=> 3-Methoxy-4-hydroxyphenylacetaldehyde + Hydrogen peroxide + Ammonia (R04890, EC 1.4.3.4). Catalysed by monoamine oxidase: KM029_25310.
  5-Oxoproline <=> L-Glutamate. ATP + 5-Oxoproline + 2 H2O <=> ADP + Orthophosphate + L-Glutamate (R00251, EC 3.5.2.9). Catalysed by 5-oxoprolinase (ATP-hydrolysing) subunit A: pxpA (KM029_14045).
  Propanoate <=> Propanoyl-CoA. ATP + Propanoate + CoA <=> AMP + Diphosphate + Propanoyl-CoA (R00925, EC 6.2.1.1). Catalysed by acetyl-CoA synthetase: acs.
  Propanoate <=> Propanoyl phosphate. ATP + Propanoate <=> ADP + Propanoyl phosphate (R01353, EC 2.7.2.1). Catalysed by acetate kinase: KM029_04185, KM029_04770.

Name of this pathway: Metabolic pathways - Flammeovirga kamogawensis
KEGG pathway fka01100
